# Nitrogen metabolism - Nocardioides sp. LMS-CY
KEGG pathway nocl00910
Organism: Nocardioides sp. LMS-CY (Prokaryotes > Bacteria > Actinomycetota > Nocardioides)
Projected from a reference pathway through KEGG orthologs, so not all of it need apply to this organism.
Only part of this genome's gene assignments is listed here.
Class: Metabolism > Energy metabolism

[Reactions]
  Nitrate <=> Nitrite. Nitrite + Acceptor + H2O <=> Nitrate + Reduced acceptor (R00798, EC 1.7.99.-). Catalysed by nitrate reductase / nitrite oxidoreductase, beta subunit: narH (KM427_01535); nitrate reductase gamma subunit: narI (KM427_01545).
  Nitrate => Nitrite. Nitrate + Hydroquinone <=> Nitrite + Quinone + H2O (R09497, EC 1.7.5.1). Catalysed by nitrate reductase / nitrite oxidoreductase, beta subunit: narH; nitrate reductase gamma subunit: narI.
  L-Glutamate <=> Ammonia. L-Glutamate + NADP+ + H2O <=> 2-Oxoglutarate + Ammonia + NADPH + H+ (R00248, EC 1.4.1.13, 1.4.1.4). Catalysed by glutamate dehydrogenase (NADP+): gdhA (KM427_20720); glutamate synthase (NADPH) large chain: gltB (KM427_11295).
  L-Glutamine => L-Glutamate. 2 L-Glutamate + NADP+ <=> L-Glutamine + 2-Oxoglutarate + NADPH + H+ (R00114, EC 1.4.1.13). Catalysed by glutamate synthase (NADPH) large chain: gltB.

[Other genes on the map]
  KM427_01550: MFS transporter [K02575]
